Cofactor and Prosthetic Group Biosynthesis in an organism or community that the file does not name
Subsystem of SRR9206235.asm1 (Gibbons-Lab/2021_microbiome_course_data), a genome-scale metabolic model of an organism or community that the file does not name. It holds 130 reactions and 111 genes.
The model file names no subsystems; reactions are grouped by the subsystem or pathway that their identifiers have in BiGG, VMH, KEGG or MetaCyc, so a group may be only a fragment of its pathway.

1. 4-amino-4-deoxychorismate synthase, EC 2.6.1.85
   Chorismate + L-Glutamine => 4-amino-4-deoxychorismate + L-Glutamate  (cytosol)
   Genes: k141_26_170 or k141_26_171 or k141_80_2 or (k141_26_170 and k141_26_171) or (k141_26_171 and k141_80_2)
   Rhea 11672, 11673; KEGG R01716; MetaNetX MNXR95440

2. 4-aminobenzoate synthase, EC 4.1.3.38
   4-amino-4-deoxychorismate => 4-Aminobenzoate + H+ + Pyruvate  (cytosol)
   Genes: k141_80_2
   Rhea 16201, 16202; KEGG R05553; MetaNetX MNXR95436

3. Dihydropteroate synthase, EC 2.5.1.15
   4-Aminobenzoate + 6-hydroxymethyl-dihydropterin pyrophosphate => Dihydropteroate + Diphosphate  (cytosol)
   Genes: k141_75_5
   Rhea 19949, 19950; KEGG R03067; MetaNetX MNXR140085

4. Dihydrofolate synthase, EC 6.3.2.12, 6.3.2.17
   ATP + Dihydropteroate + L-Glutamate => ADP + 7,8-Dihydrofolate + H+ + Phosphate  (cytosol)
   Genes: k141_14_3
   Rhea 23584, 23585; KEGG R02237; MetaNetX MNXR140043

5. Dihydrofolate reductase, EC 1.5.1.3
   7,8-Dihydrofolate + H+ + Nicotinamide adenine dinucleotide phosphate - reduced <=> Nicotinamide adenine dinucleotide phosphate + 5,6,7,8-Tetrahydrofolate  (cytosol)
   Genes: k141_71_16 or k141_84_283 or k141_84_284
   Rhea 15009, 15010; KEGG R00939; MetaNetX MNXR97401

6. 1-deoxy-D-xylulose 5-phosphate synthase, EC 2.2.1.7
   Glyceraldehyde 3-phosphate + H+ + Pyruvate => CO2 + 1-deoxy-D-xylulose 5-phosphate  (cytosol)
   Genes: k141_22_22 or k141_69_22
   Rhea 12605, 12606; KEGG R05636; MetaNetX MNXR97831

7. 1-deoxy-D-xylulose reductoisomerase, EC 1.1.1.267
   1-deoxy-D-xylulose 5-phosphate + H+ + Nicotinamide adenine dinucleotide phosphate - reduced => 2-C-methyl-D-erythritol 4-phosphate + Nicotinamide adenine dinucleotide phosphate  (cytosol)
   Genes: k141_84_250
   Rhea 13717, 13718; KEGG R05688; MetaNetX MNXR97830

8. 2-C-methyl-D-erythritol 4-phosphate cytidylyltransferase, EC 2.7.7.60
   2-C-methyl-D-erythritol 4-phosphate + CTP + H+ => 4-(cytidine 5'-diphospho)-2-C-methyl-D-erythritol + Diphosphate  (cytosol)
   Genes: k141_24_7 or k141_58_33 or k141_69_24
   Rhea 13429, 13430; KEGG R05633; MetaNetX MNXR96807

9. 4-(cytidine 5'-diphospho)-2-C-methyl-D-erythritol kinase, EC 2.7.1.148
   4-(cytidine 5'-diphospho)-2-C-methyl-D-erythritol + ATP => 2-phospho-4-(cytidine 5'-diphospho)-2-C-methyl-D-erythritol + ADP + H+  (cytosol)
   Genes: k141_26_97
   Rhea 18437, 18438; KEGG R05634; MetaNetX MNXR96558

10. 2-C-methyl-D-erythritol 2,4-cyclodiphosphate synthase, EC 4.6.1.12
   2-phospho-4-(cytidine 5'-diphospho)-2-C-methyl-D-erythritol => 2-C-methyl-D-erythritol 2,4-cyclodiphosphate + CMP  (cytosol)
   Genes: k141_58_33
   Rhea 23864, 23865; KEGG R05637; MetaNetX MNXR101424

11. 2C-methyl-D-erythritol 2,4 cyclodiphosphate dehydratase
   2-C-methyl-D-erythritol 2,4-cyclodiphosphate + Nicotinamide adenine dinucleotide - reduced => 1-hydroxy-2-methyl-2-(E)-butenyl 4-diphosphate + H2O + Nicotinamide adenine dinucleotide  (cytosol)
   Genes: k141_5_31
   MetaNetX MNXR101448

12. 1-hydroxy-2-methyl-2-(E)-butenyl 4-diphosphate reductase (dmpp), EC 1.17.1.2
   1-hydroxy-2-methyl-2-(E)-butenyl 4-diphosphate + H+ + Nicotinamide adenine dinucleotide - reduced => Dimethylallyl diphosphate + H2O + Nicotinamide adenine dinucleotide  (cytosol)
   Genes: k141_84_296 or k141_88_215
   MetaNetX MNXR97524

13. Dimethylallyltranstransferase, EC 2.5.1.1
   Dimethylallyl diphosphate + Isopentenyl diphosphate => Geranyl diphosphate + Diphosphate  (cytosol)
   Genes: k141_17_88 or k141_84_293
   Rhea 22408, 22409; KEGG R01658; MetaNetX MNXR97512

14. Geranyltranstransferase, EC 2.5.1.10
   Geranyl diphosphate + Isopentenyl diphosphate => Farnesyl diphosphate + Diphosphate  (cytosol)
   Genes: k141_17_88 or k141_19_66 or k141_84_293
   Rhea 19361, 19362; KEGG R02003; MetaNetX MNXR99634

15. Octaprenyl pyrophosphate synthase, EC 2.5.1.90
   Farnesyl diphosphate + 5 Isopentenyl diphosphate => All-trans-Octaprenyl diphosphate + 5 Diphosphate  (cytosol)
   Genes: k141_17_88
   Rhea 27798, 27799; KEGG R09248; MetaNetX MNXR102153

16. 1,4-dihydroxy-2-naphthoate octaprenyltransferase, EC 2.5.1.74
   1,4-Dihydroxy-2-naphthoate + H+ + All-trans-Octaprenyl diphosphate => 2-Demethylmenaquinol 8 + CO2 + Diphosphate  (cytosol)
   Genes: k141_84_261
   Rhea 30099, 30100; MetaNetX MNXR97408

17. S-adenosylmethione:2-demthylmenaquinole methyltransferase (menaquinone 8), EC 2.1.1.163
   2-Demethylmenaquinol 8 + S-Adenosyl-L-methionine => S-Adenosyl-L-homocysteine + H+ + Menaquinol 8  (cytosol)
   Genes: k141_82_20
   Rhea 30063, 30064; MetaNetX MNXR95819

18. Undecaprenyl diphosphate synthase, EC 2.5.1.31
   Farnesyl diphosphate + 8 Isopentenyl diphosphate + H+ => 8 Diphosphate + Undecaprenyl diphosphate  (cytosol)
   Genes: k141_19_66 or (k141_17_88 and k141_19_66)
   MetaNetX MNXR105043

19. 1-hydroxy-2-methyl-2-(E)-butenyl 4-diphosphate reductase (ipdp), EC 1.17.1.2
   1-hydroxy-2-methyl-2-(E)-butenyl 4-diphosphate + H+ + Nicotinamide adenine dinucleotide - reduced => H2O + Isopentenyl diphosphate + Nicotinamide adenine dinucleotide  (cytosol)
   Genes: k141_84_296 or k141_88_215
   MetaNetX MNXR100874

20. Pyridoxine 5'-phosphate synthase
   1-deoxy-D-xylulose 5-phosphate + Nicotinamide adenine dinucleotide + O-Phospho-4-hydroxy-L-threonine => CO2 + 2 H2O + H+ + Nicotinamide adenine dinucleotide - reduced + Pyridoxine 5'-phosphate + Phosphate  (cytosol)
   Genes: k141_24_2 or k141_88_180 or (k141_24_2 and k141_88_180)
   MetaNetX MNXR102439

21. Pyridoxine 5'-phosphate oxidase, EC 1.4.3.5
   O2 + Pyridoxine 5'-phosphate => Hydrogen peroxide + Pyridoxal 5'-phosphate  (cytosol)
   Genes: k141_84_507
   Rhea 15149, 15150; KEGG R00278; MetaNetX MNXR102438

22. D-alanine transaminase
   D-Alanine + Pyridoxal 5'-phosphate => Pyridoxamine 5'-phosphate + Pyruvate  (cytosol)
   Genes: k141_42_6
   Rhea 28562, 28563; KEGG R01147; MetaNetX MNXR95697

23. Hypothetical enyme, EC 3.1.3.74
   H2O + Pyridoxamine 5'-phosphate => Phosphate + Pyridoxamine  (cytosol)
   Rhea 25135, 25136; KEGG R02494; MetaNetX MNXR100763

24. Pyridoxamine kinase, EC 2.7.1.35
   ATP + Pyridoxamine => ADP + H+ + Pyridoxamine 5'-phosphate  (cytosol)
   Genes: k141_84_143
   Rhea 25104, 25105; KEGG R02493; MetaNetX MNXR103357

25. Pyridoxamine 5'-phosphate oxidase, EC 1.4.3.5
   H2O + O2 + Pyridoxamine 5'-phosphate => Hydrogen peroxide + Ammonium + Pyridoxal 5'-phosphate  (cytosol)
   Genes: k141_84_507
   Rhea 15817, 15818; KEGG R00277; MetaNetX MNXR103355

26. Alanine transaminase
   L-Alanine + Pyridoxal 5'-phosphate => Pyridoxamine 5'-phosphate + Pyruvate  (cytosol)
   Genes: k141_42_6
   Rhea 30023, 30024; MetaNetX MNXR95699

27. Pyridoxal 5-phosphate phosphatase, EC 3.1.3.74
   H2O + Pyridoxal 5'-phosphate => Phosphate + Pyridoxal  (cytosol)
   Genes: k141_17_35
   Rhea 20533, 20534; KEGG R00173; MetaNetX MNXR103368

28. Pyridoxine 5-phosphate phosphatase, EC 3.1.3.74
   H2O + Pyridoxine 5'-phosphate => Phosphate + Pyridoxine  (cytosol)
   Genes: k141_17_35
   Rhea 25112, 25113; KEGG R01911; MetaNetX MNXR102440

29. Pyridoxine kinase, EC 2.7.1.35
   ATP + Pyridoxine => ADP + H+ + Pyridoxine 5'-phosphate  (cytosol)
   Genes: k141_84_143
   Rhea 25108, 25109; KEGG R01909; MetaNetX MNXR103362

30. Thiazole phosphate synthesis
   ATP + L-Cysteine + 1-deoxy-D-xylulose 5-phosphate + L-Tyrosine => 4-Hydroxy-benzyl alcohol + 4-Methyl-5-(2-phosphoethyl)-thiazole + L-Alanine + AMP + CO2 + H2O + H+ + Diphosphate  (cytosol)
   Genes: k141_26_38 or k141_26_42 or k141_44_16 or k141_75_177 or (k141_26_42 and k141_75_177) or (k141_26_38 and k141_26_41 and k141_26_42) or (k141_24_6 and k141_26_38 and k141_26_41 and k141_26_42) or (k141_26_36 and k141_26_38 and k141_26_41 and k141_26_42)
   MetaNetX MNXR104858

31. Thiamine-phosphate diphosphorylase, EC 2.5.1.3
   2-Methyl-4-amino-5-hydroxymethylpyrimidine diphosphate + 4-Methyl-5-(2-phosphoethyl)-thiazole + H+ => Diphosphate + Thiamin monophosphate  (cytosol)
   Genes: k141_26_37 or k141_80_20
   Rhea 22328, 22329; KEGG R03223; MetaNetX MNXR104908

32. Thiamine-phosphate kinase, EC 2.7.4.16
   ATP + Thiamin monophosphate => ADP + Thiamine diphosphate  (cytosol)
   Genes: k141_84_5
   Rhea 15913, 15914; KEGG R00617; MetaNetX MNXR104907

33. 2-oxoglutarate decarboxylase, EC 4.1.1.71
   2-Oxoglutarate + H+ + Thiamine diphosphate => CO2 + Succinate semialdehyde-thiamin diphosphate anion  (cytosol)
   Genes: k141_48_54
   MetaNetX MNXR102244

34. 2-succinyl-6-hydroxy-2,4-cyclohexadiene 1-carboxylate synthase
   Isochorismate + Succinate semialdehyde-thiamin diphosphate anion => 2-Succinyl-6-hydroxy-2,4-cyclohexadiene-1-carboxylate + Pyruvate + Thiamine diphosphate  (cytosol)
   Genes: k141_48_54
   MetaNetX MNXR134497

35. O-succinylbenzoate-CoA synthase, EC 4.2.1.113
   2-Succinyl-6-hydroxy-2,4-cyclohexadiene-1-carboxylate => H2O + O-Succinylbenzoate  (cytosol)
   Rhea 10196, 10197; KEGG R04031; MetaNetX MNXR108605

36. O-succinylbenzoate-CoA ligase, EC 6.2.1.26
   ATP + Coenzyme A + O-Succinylbenzoate => AMP + Diphosphate + O-Succinylbenzoyl-CoA  (cytosol)
   Genes: k141_47_48
   Rhea 17009, 17010; KEGG R04030; MetaNetX MNXR104612

37. 1,4-dihydroxy-2-napthoyl-CoA synthase
   H+ + O-Succinylbenzoyl-CoA => 1,4-dihydroxy-2-napthoyl-CoA + H2O  (cytosol)
   Genes: k141_48_52
   MetaNetX MNXR97412

38. 1,4-dihydroxy-2-napthoyl-CoA thioesterase
   1,4-dihydroxy-2-napthoyl-CoA + H2O => Coenzyme A + 1,4-Dihydroxy-2-naphthoate + H+  (cytosol)
   Genes: k141_48_56
   MetaNetX MNXR97413

39. Naphthoate synthase, EC 4.1.3.36
   O-Succinylbenzoyl-CoA => Coenzyme A + 1,4-Dihydroxy-2-naphthoate  (cytosol)
   Genes: k141_48_52
   Rhea 15525, 15526; KEGG R04150; MetaNetX MNXR102012

40. Thiamin pyrophosphatase, EC 3.6.1.-, 3.6.1.15
   H2O + Thiamine diphosphate => H+ + Phosphate + Thiamin monophosphate  (cytosol)
   Genes: k141_21_40
   Rhea 27998, 27999; KEGG R00615; MetaNetX MNXR104756

41. 8-amino-7-oxononanoate synthase, EC 2.3.1.47
   L-Alanine + H+ + Pimeloyl-CoA <=> 8-Amino-7-oxononanoate + CO2 + Coenzyme A  (cytosol)
   Genes: k141_32_98 or k141_56_18 or k141_59_26
   Rhea 20712, 20713; KEGG R03210; MetaNetX MNXR95854

42. Adenosylmethionine-8-amino-7-oxononanoate transaminase, EC 2.6.1.62
   8-Amino-7-oxononanoate + S-Adenosyl-L-methionine <=> S-Adenosyl-4-methylthio-2-oxobutanoate + 7,8-Diaminononanoate  (cytosol)
   Genes: k141_59_25
   Rhea 16861, 16862; KEGG R03231; MetaNetX MNXR95806

43. Dethiobiotin synthase, EC 6.3.3.3
   ATP + CO2 + 7,8-Diaminononanoate => ADP + Dethiobiotin + 3 H+ + Phosphate  (cytosol)
   Genes: k141_59_28
   Rhea 15805, 15806; KEGG R03182; MetaNetX MNXR97180

44. Biotin synthase (ala-L producing)
   L-Cysteine + Dethiobiotin <=> L-Alanine + Biotin + 2 H+  (cytosol)
   Genes: k141_59_25
   MetaNetX MNXR96341

45. Biotin synthase, EC 2.8.1.6
   Dethiobiotin + 2 Sulfur <=> Biotin + Hydrogen sulfide  (cytosol)
   Genes: k141_59_25
   MetaNetX MNXR138148

46. Biotin synthase, EC 2.8.1.6
   S-Adenosyl-L-methionine + Dethiobiotin + Sulfur => Biotin + 5'-Deoxyadenosine + H+ + L-Methionine  (cytosol)
   Genes: k141_59_25
   MetaNetX MNXR138149

47. 5'-deoxyadenosine nuclosidase
   5'-Deoxyadenosine + H2O => 5'-deoxyribose + Adenine  (cytosol)
   Rhea 29859, 29860; MetaNetX MNXR95069

48. DTBTST
   2 S-Adenosyl-L-methionine + Dethiobiotin + Sulfur => Biotin + 2 5'-Deoxyadenosine + 2 L-Methionine  (cytosol)
   Genes: k141_59_25

49. Glutamyl-tRNA synthetase, EC 6.1.1.17, 6.1.1.24
   ATP + L-Glutamate + TRNA (Glu) => AMP + L-Glutamyl-tRNA(Glu) + Diphosphate  (cytosol)
   Genes: k141_25_80 or k141_81_23
   KEGG R05578; MetaNetX MNXR100295

50. Glutamyl-tRNA reductase, EC 1.2.1.70
   L-Glutamyl-tRNA(Glu) + H+ + Nicotinamide adenine dinucleotide phosphate - reduced => L-Glutamate 1-semialdehyde + Nicotinamide adenine dinucleotide phosphate + TRNA (Glu)  (cytosol)
   KEGG R04109; MetaNetX MNXR100294

51. Glutamate-1-semialdehyde aminotransferase, EC 5.4.3.8
   L-Glutamate 1-semialdehyde <=> 5-Amino-4-oxopentanoate  (cytosol)
   Rhea 14265, 14266; KEGG R02272; MetaNetX MNXR99850

52. Porphobilinogen synthase, EC 4.2.1.24
   2 5-Amino-4-oxopentanoate => 2 H2O + H+ + Porphobilinogen  (cytosol)
   Rhea 24064, 24065; KEGG R00036; MetaNetX MNXR103095

53. O-Phospho-4-hydroxy-L-threonine:2-oxoglutarate aminotransferase, EC 2.6.1.52
   L-Glutamate + 2-Oxo-3-hydroxy-4-phosphobutanoate <=> 2-Oxoglutarate + O-Phospho-4-hydroxy-L-threonine  (cytosol)
   Genes: k141_85_40
   Rhea 16573, 16574; KEGG R05085; MetaNetX MNXR102169

54. 2-succinyl-5-enolpyruvyl-6-hydroxy-3-cyclohexene-1-carboxylate synthase, EC 2.2.1.9
   2-Oxoglutarate + H+ + Isochorismate => 2-succinyl-5-enolpyruvyl-6-hydroxy-3-cyclohexene-1-carboxylate + CO2  (cytosol)
   Genes: k141_48_54
   Rhea 25593, 25594; KEGG R08165; MetaNetX MNXR104329

55. 2-succinyl-6-hydroxy-2,4-cyclohexadiene 1-carboxylate synthase, EC 4.2.99.20
   2-succinyl-5-enolpyruvyl-6-hydroxy-3-cyclohexene-1-carboxylate => 2-Succinyl-6-hydroxy-2,4-cyclohexadiene-1-carboxylate + Pyruvate  (cytosol)
   Genes: k141_48_54
   Rhea 25597, 25598; KEGG R08166; MetaNetX MNXR111742

56. 4-Hydroxy-L-threonine synthase, EC 4.2.3.1
   H2O + O-Phospho-4-hydroxy-L-threonine => 4-Hydroxy-L-threonine + Phosphate  (cytosol)
   Genes: k141_69_184
   Rhea 30659, 30660; KEGG R05086; MetaNetX MNXR95024

57. 4-Hydroxy-L-threonine kinase, EC 2.7.1
   4-Hydroxy-L-threonine + ATP => ADP + H+ + O-Phospho-4-hydroxy-L-threonine  (cytosol)
   Rhea 28787, 28788; MetaNetX MNXR95023

58. Adenosyl cobinamide kinase, EC 2.7.1.156
   Adenosyl cobinamide + ATP => Adenosyl cobinamide phosphate + ADP + H+  (cytosol)
   Genes: k141_32_35
   KEGG R05221; MetaNetX MNXR95465

59. S-adenosylmethione:2-demethylmenaquinone methyltransferase
   2-Demethylmenaquinone 8 + S-Adenosyl-L-methionine => S-Adenosyl-L-homocysteine + H+ + Menaquinone 8  (cytosol)
   Genes: k141_59_14 or k141_82_20
   MetaNetX MNXR95823

60. L-aspartate oxidase
   L-Aspartate + Menaquinone 8 => H+ + Iminoaspartate + Menaquinol 8  (cytosol)
   Genes: k141_21_15
   Rhea 29191, 29192; MetaNetX MNXR96092

61. Quinolinate synthase, EC 2.5.1.72
   Dihydroxyacetone phosphate + Iminoaspartate => 2 H2O + Phosphate + Quinolinate  (cytosol)
   Genes: k141_21_39
   Rhea 25888, 25889; KEGG R04292; MetaNetX MNXR103400

62. Nicotinate-nucleotide diphosphorylase (carboxylating), EC 2.4.2.19
   2 H+ + 5-Phospho-alpha-D-ribose 1-diphosphate + Quinolinate => CO2 + Nicotinate D-ribonucleotide + Diphosphate  (cytosol)
   Genes: k141_84_492
   Rhea 12733, 12734; KEGG R03348; MetaNetX MNXR101980

63. 4-amino-2-methyl-5-phosphomethylpyrimidine synthetase
   5-amino-1-(5-phospho-D-ribosyl)imidazole + H2O + Nicotinamide adenine dinucleotide => 4-Amino-2-methyl-5-phosphomethylpyrimidine + 2 Formate + 3 H+ + Nicotinamide adenine dinucleotide - reduced  (cytosol)
   Genes: k141_26_39
   MetaNetX MNXR142626

64. Phosphomethylpyrimidine kinase, EC 2.7.4.7
   4-Amino-2-methyl-5-phosphomethylpyrimidine + ATP => 2-Methyl-4-amino-5-hydroxymethylpyrimidine diphosphate + ADP  (cytosol)
   Genes: k141_80_20 or k141_84_143
   MetaNetX MNXR143305

65. Aspartate 1-decarboxylase, EC 4.1.1.11, 4.1.1.15
   L-Aspartate + H+ => Beta-Alanine + CO2  (cytosol)
   Genes: k141_75_8 or k141_88_246
   Rhea 19497, 19498; KEGG R00489; MetaNetX MNXR96077

66. Pantothenate synthase, EC 6.3.2.1
   Beta-Alanine + ATP + (R)-Pantoate => AMP + H+ + (R)-Pantothenate + Diphosphate  (cytosol)
   Genes: k141_88_247
   Rhea 10912, 10913; KEGG R02473; MetaNetX MNXR102345

67. Pantothenate kinase, EC 2.7.1.33
   ATP + (R)-Pantothenate => D-4'-Phosphopantothenate + ADP + H+  (cytosol)
   Rhea 16373, 16374; KEGG R03018; MetaNetX MNXR103050

68. Phosphopantothenate-cysteine ligase, EC 6.3.2.5
   D-4'-Phosphopantothenate + CTP + L-Cysteine => N-((R)-4-Phosphopantothenoyl)-L-cysteine + CMP + H+ + Diphosphate  (cytosol)
   Genes: k141_56_27
   Rhea 19397, 19398; KEGG R04231; MetaNetX MNXR103119

69. Phosphopantothenoylcysteine decarboxylase, EC 4.1.1.36
   N-((R)-4-Phosphopantothenoyl)-L-cysteine + H+ => CO2 + Pantetheine 4'-phosphate  (cytosol)
   Genes: k141_56_27
   Rhea 16793, 16794; KEGG R03269; MetaNetX MNXR103098

70. Pantetheine-phosphate adenylyltransferase, EC 2.7.7.3
   ATP + H+ + Pantetheine 4'-phosphate => Dephospho-CoA + Diphosphate  (cytosol)
   Genes: k141_21_78
   Rhea 19801, 19802; KEGG R03035; MetaNetX MNXR95892

71. Dephospho-CoA kinase, EC 2.7.1.24
   ATP + Dephospho-CoA => ADP + Coenzyme A + H+  (cytosol)
   Genes: k141_48_160
   Rhea 18245, 18246; KEGG R00130; MetaNetX MNXR97762

72. L-aspartate oxidase
   L-Aspartate + Ubiquinone-8 => H+ + Iminoaspartate + Ubiquinol-8  (cytosol)
   Genes: k141_21_15
   Rhea 28683, 28684; MetaNetX MNXR96091

73. L-aspartate oxidase, EC 1.5.99
   L-Aspartate + Fumarate => H+ + Iminoaspartate + Succinate  (cytosol)
   Genes: k141_21_15
   Rhea 30043, 30044; MetaNetX MNXR96093

74. L-aspartate oxidase, EC 1.4.3.16
   L-Aspartate + O2 => Hydrogen peroxide + H+ + Iminoaspartate  (cytosol)
   Genes: k141_21_15
   Rhea 25876, 25877; KEGG R00481; MetaNetX MNXR96094

75. 6-carboxyhexanoate-CoA ligase, EC 6.2.1.14
   ATP + Coenzyme A + Pimelate => AMP + Pimeloyl-CoA + Diphosphate  (cytosol)
   Rhea 14781, 14782; KEGG R03209; MetaNetX MNXR96667

76. 3,4-Dihydroxy-2-butanone-4-phosphate synthase, EC 4.1.99.12
   D-Ribulose 5-phosphate => 3,4-dihydroxy-2-butanone 4-phosphate + Formate  (cytosol)
   Genes: k141_69_200
   KEGG R07281; MetaNetX MNXR97178

77. Riboflavin synthase, EC 2.5.1.78, 2.5.1.9
   4-(1-D-Ribitylamino)-5-aminouracil + 3,4-dihydroxy-2-butanone 4-phosphate => 6,7-Dimethyl-8-(1-D-ribityl)lumazine + 2 H2O + Phosphate  (cytosol)
   Genes: k141_81_16 or k141_88_294 or (k141_81_16 and k141_88_294)
   KEGG R04457; MetaNetX MNXR97501

78. Riboflavin synthase, EC 2.5.1.9
   2 6,7-Dimethyl-8-(1-D-ribityl)lumazine => 4-(1-D-Ribitylamino)-5-aminouracil + Riboflavin C17H20N4O6  (cytosol)
   Genes: k141_81_16 or k141_88_294 or (k141_81_16 and k141_88_294)
   Rhea 20772, 20773; KEGG R00066; MetaNetX MNXR103430

79. Riboflavin kinase, EC 2.7.1.26
   ATP + Riboflavin C17H20N4O6 => ADP + FMN C17H19N4O9P + H+  (cytosol)
   Genes: k141_5_12
   Rhea 14357, 14358; KEGG R00549; MetaNetX MNXR103429

80. FMN adenylyltransferase, EC 2.7.7.2
   ATP + FMN C17H19N4O9P + H+ => Flavin adenine dinucleotide oxidized + Diphosphate  (cytosol)
   Genes: k141_5_12
   Rhea 17237, 17238; KEGG R00161; MetaNetX MNXR95501

81. FMN reductase, EC 1.5.1.-, 1.5.1.38, 1.5.1.39
   FMN C17H19N4O9P + H+ + Nicotinamide adenine dinucleotide phosphate - reduced => Reduced FMN + Nicotinamide adenine dinucleotide phosphate  (cytosol)
   Genes: k141_26_185 or k141_9_43
   Rhea 21624, 21625; KEGG R05706; MetaNetX MNXR99597

82. 2,3-dihydroxybenzoylserine hydrolase
   2,3-dihydroxybenzoylserine + H2O => 2,3-Dihydroxybenzoate + L-Serine  (cytosol)
   MetaNetX MNXR97370

83. 2,3-dihydro-2,3-dihydroxybenzoate dehydrogenase, EC 1.3.1.28
   2,3-Dihydro-2,3-dihydroxybenzoate + Nicotinamide adenine dinucleotide <=> 2,3-Dihydroxybenzoate + H+ + Nicotinamide adenine dinucleotide - reduced  (cytosol)
   Genes: k141_71_16
   Rhea 23824, 23825; KEGG R01505; MetaNetX MNXR97368

84. 1-Deoxy-D-xylulose kinase, EC 2.7.1
   ATP + 1-deoxy-D-xylulose => ADP + 1-deoxy-D-xylulose 5-phosphate + H+  (cytosol)
   Genes: k141_80_23
   Rhea 27990, 27991; MetaNetX MNXR97832

85. Erythrose 4-phosphate dehydrogenase, EC 1.2.1.72
   D-Erythrose 4-phosphate + H2O + Nicotinamide adenine dinucleotide <=> 4-Phospho-D-erythronate + 2 H+ + Nicotinamide adenine dinucleotide - reduced  (cytosol)
   Genes: k141_88_284
   Rhea 12056, 12057; KEGG R01825; MetaNetX MNXR97842

86. Erythronate 4-phosphate (4per) dehydrogenase, EC 1.1.1.290
   4-Phospho-D-erythronate + Nicotinamide adenine dinucleotide <=> H+ + Nicotinamide adenine dinucleotide - reduced + 2-Oxo-3-hydroxy-4-phosphobutanoate  (cytosol)
   Genes: k141_17_15 or k141_84_502
   Rhea 18829, 18830; KEGG R04210; MetaNetX MNXR102495

87. GDP diphosphokinase, EC 2.7.6.5
   ATP + GDP => AMP + H+ + Guanosine 3',5'-bis(diphosphate)  (cytosol)
   Genes: k141_16_96 or k141_69_60
   Rhea 28098, 28099; MetaNetX MNXR100088

88. Guanosine-3',5'-bis(diphosphate) 3'-diphosphatase, EC 3.1.7.2
   H2O + Guanosine 3',5'-bis(diphosphate) => GDP + Diphosphate  (cytosol)
   Genes: k141_69_60 or k141_88_210
   Rhea 14253, 14254; KEGG R00336; MetaNetX MNXR103109

89. Glutathione oxidoreductase, EC 1.8.1.7
   Oxidized glutathione + H+ + Nicotinamide adenine dinucleotide phosphate - reduced <=> 2 Reduced glutathione + Nicotinamide adenine dinucleotide phosphate  (cytosol)
   Genes: k141_19_6 or k141_84_472
   Rhea 11740, 11741; KEGG R00115; MetaNetX MNXR100098

90. Glutathione hydralase (periplasmic), EC 3.4.19.13
   Reduced glutathione + H2O => Cys Gly + L-Glutamate  (periplasm)
   Rhea 28807, 28808; KEGG R00494; MetaNetX MNXR100136

91. GTP cyclohydrolase I, EC 3.5.4.16
   GTP + H2O => 2-Amino-4-hydroxy-6-(erythro-1,2,3-trihydroxypropyl)dihydropteridine triphosphate + Formate + H+  (cytosol)
   Genes: k141_24_15
   Rhea 17473, 17474; KEGG R00424; MetaNetX MNXR100453

92. Dihydroneopterin triphosphate pyrophosphatase, EC 3.6.1.67
   2-Amino-4-hydroxy-6-(erythro-1,2,3-trihydroxypropyl)dihydropteridine triphosphate + H2O => Dihydroneopterin monophosphate + H+ + Diphosphate  (cytosol)
   Genes: k141_37_11 or k141_76_19 or k141_85_54 or k141_9_77
   Rhea 25302, 25303; KEGG R04638; MetaNetX MNXR97680

93. Dihydroneopterin monophosphate dephosphorylase, EC 3.6.1.-
   Dihydroneopterin monophosphate + H2O => Dihydroneopterin + Phosphate  (cytosol)
   Genes: k141_37_11 or k141_85_54 or k141_9_77
   Rhea 25306, 25307; KEGG R04621; MetaNetX MNXR126238

94. Dihydroneopterin aldolase reversible, EC 4.1.2.25
   Dihydroneopterin <=> 6-hydroxymethyl dihydropterin + Glycolaldehyde  (cytosol)
   Genes: k141_76_192 or k141_84_393
   Rhea 10540, 10541; KEGG R03504; MetaNetX MNXR125603

95. 6-hydroxymethyl-dihydropterin pyrophosphokinase, EC 2.7.6.3
   6-hydroxymethyl dihydropterin + ATP => 6-hydroxymethyl-dihydropterin pyrophosphate + AMP + H+  (cytosol)
   Genes: k141_13_20 or k141_75_5
   Rhea 11412, 11413; KEGG R03503; MetaNetX MNXR100694

96. GTP cyclohydrolase II (25drapp), EC 3.5.4.25
   GTP + 3 H2O => 2,5-Diamino-6-(ribosylamino)-4-(3H)-pyrimidinone 5'-phosphate + Formate + 2 H+ + Diphosphate  (cytosol)
   Genes: k141_69_200
   Rhea 23704, 23705; KEGG R00425; MetaNetX MNXR100455

97. Diaminohydroxyphosphoribosylaminopryrimidine deaminase (25drapp), EC 3.5.4.26
   2,5-Diamino-6-(ribosylamino)-4-(3H)-pyrimidinone 5'-phosphate + H2O + H+ => 5-Amino-6-(5'-phosphoribosylamino)uracil + Ammonium  (cytosol)
   Genes: k141_19_64
   Rhea 21868, 21869; KEGG R03459; MetaNetX MNXR97435

98. 5-amino-6-(5-phosphoribosylamino)uracil reductase, EC 1.1.1.193
   5-Amino-6-(5'-phosphoribosylamino)uracil + H+ + Nicotinamide adenine dinucleotide phosphate - reduced => 5-Amino-6-(5'-phosphoribitylamino)uracil + Nicotinamide adenine dinucleotide phosphate  (cytosol)
   Genes: k141_19_64
   Rhea 17845, 17846; KEGG R03458; MetaNetX MNXR95898

99. Pyrimidine phosphatase, EC 3.1.3.-, 3.1.3.104
   5-Amino-6-(5'-phosphoribitylamino)uracil + H2O => 4-(1-D-Ribitylamino)-5-aminouracil + Phosphate  (cytosol)
   Genes: k141_88_262 or (k141_81_16 and k141_88_294)
   Rhea 25197, 25198; KEGG R07280; MetaNetX MNXR96145

100. GTP diphosphokinase, EC 2.7.6.5
   ATP + GTP => AMP + Guanosine 3'-diphosphate 5'-triphosphate + H+  (cytosol)
   Genes: k141_16_96 or k141_69_60
   Rhea 22088, 22089; KEGG R00429; MetaNetX MNXR100457

101. Guanosine 3'-diphosphate 5'-triphosphate 3'-diphosphatase, EC 3.1.7.2
   Guanosine 3'-diphosphate 5'-triphosphate + H2O => GTP + Diphosphate  (cytosol)
   Genes: k141_69_60 or k141_88_210
   Rhea 33055, 33056; MetaNetX MNXR100094

102. Hydroxyethylthiazole kinase, EC 2.7.1.50
   4-Methyl-5-(2-hydroxyethyl)-thiazole + ATP => 4-Methyl-5-(2-phosphoethyl)-thiazole + ADP + H+  (cytosol)
   Genes: k141_24_6 or k141_26_37 or k141_44_16
   Rhea 24212, 24213; KEGG R04448; MetaNetX MNXR100611

103. Hydroxymethylpyrimidine kinase (ATP), EC 2.7.1.49
   4-Amino-5-hydroxymethyl-2-methylpyrimidine + ATP => 4-Amino-2-methyl-5-phosphomethylpyrimidine + ADP + H+  (cytosol)
   Genes: k141_80_20
   MetaNetX MNXR143164

104. Isochorismate synthase, EC 5.4.4.2
   Chorismate <=> Isochorismate  (cytosol)
   Genes: k141_48_54 or k141_48_55
   Rhea 18985, 18986; KEGG R01717; MetaNetX MNXR100784

105. Isochorismatase, EC 3.3.2.1
   H2O + Isochorismate => 2,3-Dihydro-2,3-dihydroxybenzoate + Pyruvate  (cytosol)
   Rhea 11112, 11113; KEGG R03037; MetaNetX MNXR100785

106. Lipoate-ATP adenylate transferase, EC 2.7.7.63, 6.3.1.20
   ATP + Lipoate + H+ => Lipoyl-AMP + Diphosphate  (cytosol)
   Genes: k141_59_8
   Rhea 12913, 12914; KEGG R07770; MetaNetX MNXR101081

107. Lipoyl-adenylate protein ligase
   Lipoyl-AMP => AMP + Lipoate (protein bound)  (cytosol)
   Genes: k141_59_8
   MetaNetX MNXR101080

108. L threonine kinase, EC 2.7.1.177
   ATP + L-Threonine => ADP + H+ + L-Threonine O-3-phosphate  (cytosol)
   Genes: k141_17_35
   Rhea 33707, 33708; KEGG R06531; MetaNetX MNXR101251

109. L threonine phosphate decarboxylase, EC 4.1.1.81
   H+ + L-Threonine O-3-phosphate => D-1-Aminopropan-2-ol O-phosphate + CO2  (cytosol)
   Genes: k141_32_30
   Rhea 11492, 11493; KEGG R06530; MetaNetX MNXR104843

110. 3-methyl-2-oxobutanoate hydroxymethyltransferase, EC 2.1.2.11
   3-Methyl-2-oxobutanoate + H2O + 5,10-Methylenetetrahydrofolate => 2-Dehydropantoate + 5,6,7,8-Tetrahydrofolate  (cytosol)
   Genes: k141_16_99
   Rhea 11824, 11825; KEGG R01226; MetaNetX MNXR101702

111. 2-dehydropantoate 2-reductase, EC 1.1.1.169
   2-Dehydropantoate + H+ + Nicotinamide adenine dinucleotide phosphate - reduced => Nicotinamide adenine dinucleotide phosphate + (R)-Pantoate  (cytosol)
   Genes: k141_84_306
   Rhea 16233, 16234; KEGG R02472; MetaNetX MNXR97779

112. NAD diphosphatase, EC 3.6.1.22, 3.6.1.9
   H2O + Nicotinamide adenine dinucleotide => AMP + 2 H+ + NMN  (cytosol)
   Genes: k141_32_71 or k141_80_26 or k141_84_474
   Rhea 11800, 11801; KEGG R00103; MetaNetX MNXR101861

113. Nicotinamide-nucleotide adenylyltransferase, EC 2.7.7.1, 2.7.7.18
   ATP + H+ + NMN => Nicotinamide adenine dinucleotide + Diphosphate  (cytosol)
   Genes: k141_84_259
   Rhea 21360, 21361; KEGG R00137; MetaNetX MNXR95841

114. Nicotinamide-nucleotide amidase, EC 3.5.1.42
   H2O + NMN => Ammonium + Nicotinate D-ribonucleotide  (cytosol)
   Genes: k141_32_43
   Rhea 12400, 12401; KEGG R02322; MetaNetX MNXR101969

115. NAD kinase, EC 2.7.1.23
   ATP + Nicotinamide adenine dinucleotide => ADP + H+ + Nicotinamide adenine dinucleotide phosphate  (cytosol)
   Genes: k141_24_1
   Rhea 18629, 18630; KEGG R00104; MetaNetX MNXR101882

116. NAD nucleosidase, EC 3.2.2.5, 3.2.2.6, 3.5.1.-
   H2O + Nicotinamide adenine dinucleotide => ADPribose + H+ + Nicotinamide  (cytosol)
   Rhea 16301, 16302; KEGG R00102; MetaNetX MNXR101888

117. NAD synthase (nh3), EC 6.3.1.5, 6.3.5.1
   ATP + Deamino-NAD+ + Ammonium => AMP + H+ + Nicotinamide adenine dinucleotide + Diphosphate  (cytosol)
   Genes: k141_76_120
   Rhea 21188, 21189; KEGG R00189; MetaNetX MNXR101897

118. Nicotinic acid mononucleotide pyrophosphorylase, EC 6.3.4.21
   ATP + H2O + Nicotinate + 5-Phospho-alpha-D-ribose 1-diphosphate => ADP + Nicotinate D-ribonucleotide + Phosphate + Diphosphate  (cytosol)
   Genes: k141_84_67
   Rhea 36163, 36164; KEGG R01724; MetaNetX MNXR101909

119. Tyrosine lyase, EC 4.1.99.19
   S-Adenosyl-L-methionine + Nicotinamide adenine dinucleotide phosphate - reduced + L-Tyrosine => P-Cresol + 5'-Deoxyadenosine + Dehydroglycine + H+ + L-Methionine + Nicotinamide adenine dinucleotide phosphate  (cytosol)
   Genes: k141_26_38
   Rhea 26361, 26362; MetaNetX MNXR104993

120. Uroporphyrinogen-III synthase, EC 4.2.1.75
   Hydroxymethylbilane => H2O + Uroporphyrinogen III  (cytosol)
   Rhea 18965, 18966; KEGG R03165; MetaNetX MNXR105139

121. Uroporphyrinogen methyltransferase, EC 2.1.1.107
   2 S-Adenosyl-L-methionine + Uroporphyrinogen III => 2 S-Adenosyl-L-homocysteine + Dihydrosirohydrochlorin + H+  (cytosol)
   Genes: k141_16_74 or k141_32_5
   Rhea 32459, 32460; KEGG R03194; MetaNetX MNXR105137

122. Sirohydrochlorin dehydrogenase (NAD), EC 1.3.1.76
   Dihydrosirohydrochlorin + Nicotinamide adenine dinucleotide => H+ + Nicotinamide adenine dinucleotide - reduced + Sirohydrochlorin  (cytosol)
   Genes: k141_16_74 or k141_32_5
   Rhea 15613, 15614; KEGG R03947; MetaNetX MNXR104373

123. Sirohydrochlorin ferrochelatase, EC 4.99.1.4
   Fe2+ + Sirohydrochlorin => 3 H+ + Siroheme  (cytosol)
   Genes: k141_16_74 or k141_32_5
   Rhea 24360, 24361; KEGG R02864; MetaNetX MNXR104375

124. Uroporphyrinogen decarboxylase (uroporphyrinogen III), EC 4.1.1.37
   4 H+ + Uroporphyrinogen III => 4 CO2 + Coproporphyrinogen III  (cytosol)
   Rhea 19865, 19866; KEGG R03197; MetaNetX MNXR105140

125. Coproporphyrinogen oxidase (O2 required), EC 1.3.3.3
   Coproporphyrinogen III + 2 H+ + O2 => 2 CO2 + 2 H2O + Protoporphyrinogen IX  (cytosol)
   Genes: k141_60_131 or k141_84_430
   Rhea 18257, 18258; KEGG R03220; MetaNetX MNXR96880

126. Protoporphyrinogen oxidase (aerobic), EC 1.3.3.4
   1.5 O2 + Protoporphyrinogen IX => 3 H2O + Protoporphyrin  (cytosol)
   Genes: k141_19_63
   MetaNetX MNXR103128

127. Ferrochelatase, EC 4.99.1.1
   Fe2+ + Protoporphyrin => 2 H+ + Protoheme  (cytosol)
   Genes: k141_42_15
   Rhea 22584, 22585; KEGG R00310; MetaNetX MNXR99471

128. Oxygen Independent coproporphyrinogen-III oxidase, EC 1.3.98.3, 1.3.99.22
   2 S-Adenosyl-L-methionine + Coproporphyrinogen III => 2 CO2 + 2 5'-Deoxyadenosine + 2 L-Methionine + Protoporphyrinogen IX  (cytosol)
   Genes: k141_60_131 or k141_60_166 or k141_84_430
   Rhea 15425, 15426; KEGG R06895; MetaNetX MNXR96881

129. Iron-sulfur cluster damage (peroxide, spontaneous)
   2 [4Fe-4S] iron-sulfur cluster + Hydrogen peroxide + 2 H+ => 2 [3Fe-4S] damaged iron-sulfur cluster + 2 Iron (Fe3+) + 2 H2O  (cytosol)
   Genes: none (spontaneous)
   MetaNetX MNXR99585

130. Iron-sulfur cluster repair
   [3Fe-4S] damaged iron-sulfur cluster + Fe2+ => [4Fe-4S] iron-sulfur cluster  (cytosol)
   Genes: k141_84_49
   MetaNetX MNXR99587